1,5-anhydrofructose degradation in an organism or community that the file does not name
Subsystem of GCA_003269275.1 (dienerlab/2026_strain_course), a genome-scale metabolic model of an organism or community that the file does not name. It holds 4 reactions and 1 gene.

reaction | equation | compartment | EC | gene rule | PMID
D-glucose-6-phosphate aldose-ketose-isomerase | D-glucose-6-phosphate ⇌ D-fructose-6-phosphate | cytosol | 5.3.1.9 | QLTS01000006_1_68 | -
beta-D-Glucose 6-phosphate ketol-isomerase | beta-D-Glucose 6-phosphate ⇌ D-fructose-6-phosphate | cytosol | 5.3.1.9 | QLTS01000006_1_68 | -
alpha-D-Glucose 6-phosphate ketol-isomerase | D-glucose-6-phosphate ⇌ beta-D-Glucose 6-phosphate | cytosol | 5.3.1.9 | QLTS01000006_1_68 | -
alpha-D-Glucose 6-phosphate ketol-isomerase | 6-O-phosphonato-alpha-D-glucopyranose ⇌ 6-O-phosphonato-beta-D-fructofuranose | cytosol | 5.3.1.9 | QLTS01000006_1_68 | -